AGORA2 Escherichia coli P0299917 9: Ascorbate and aldarate metabolism
Organism: Escherichia coli P0299917 9
6 reactions and 4 genes.

1. L-ascorbate 6-phosphate lactonase, EC 3.1.1.-
   L-ascorbate-6-phosphate + H2O => 3-keto-L-gulonate-6-phosphate + H+  (cytosol)
   Genes: ECP02999179_RS26290
   MetaNetX MNXR68413

2. galactarate dehydratase, EC 4.2.1.42
   D-Galactarate => 5-Dehydro-4-deoxy-D-glucarate + H2O  (cytosol)
   Genes: ECP02999179_RS20310
   MetaNetX MNXR2498

3. 5-dehydro-4-deoxyglucarate aldolase, EC 4.1.2.20
   5-Dehydro-4-deoxy-D-glucarate => 2-Hydroxy-3-oxopropanoate + Pyruvate  (cytosol)
   Genes: ECP02999179_RS20300
   MetaNetX MNXR2674

4. 2-dehydro-3-deoxyglucarate aldolase (EC 4.1.2.20)
   2-Hydroxy-3-oxopropanoate + Pyruvate <=> 2-Dehydro-3-deoxy-D-glucarate  (cytosol)
   Genes: ECP02999179_RS20300
   MetaNetX MNXR6097

5. glucarate dehydratase, EC 4.2.1.40
   D-glucarate(2-) => 5-Dehydro-4-deoxy-D-glucarate + H2O  (cytosol)
   Genes: ECP02999179_RS18285
   MetaNetX MNXR2675

6. D-glucarate hydro-lyase, EC 4.2.1.40
   D-glucarate(2-) => 2-Dehydro-3-deoxy-D-glucarate + H2O  (cytosol)
   Genes: ECP02999179_RS18285
   MetaNetX MNXR17798

Genes: ECP02999179_RS20300, ECP02999179_RS26290, ECP02999179_RS20310, ECP02999179_RS18285